Cardiolipin Biosynthesis CL(i-12:0/i-16:0/a-17:0/i-15:0)[rac] (SMP0568904, PW602230)

Organism: Bos taurus
Category: Metabolite Pathway / Metabolic
Propagated by homology from SMP0442458

Reactions among these elements
1. Dihydroxyacetone phosphate + NADH => Glycerol 3-phosphate + NAD; catalyst: Glycerol-3-phosphate dehydrogenase [NAD(+)], cytoplasmic (GPD1)
2. Isododecanoyl-CoA + Glycerol 3-phosphate => Coenzyme A + LysoPA(i-12:0/0:0); catalyst: Glycerol-3-phosphate acyltransferase
3. LysoPA(i-12:0/0:0) + Isohexadecanoyl-CoA => PA(i-12:0/i-16:0) + Coenzyme A; catalyst: 1-Acyl-sn-glycerol-3-phosphate acyltransferase epsilon
4. Cytidine triphosphate + PA(i-12:0/i-16:0) => Pyrophosphate + CDP-DG(i-12:0/i-16:0); catalyst: Phosphatidate cytidylyltransferase 2
5. CDP-DG(i-12:0/i-16:0) + Glycerol 3-phosphate => PGP(i-12:0/i-16:0) + Cytidine monophosphate; catalyst: CDP-diacylglycerol--glycerol-3-phosphate 3-phosphatidyltransferase, mitochondrial

Proteins
Glycerol-3-phosphate dehydrogenase [NAD(+)], cytoplasmic (GPD1, Q5EA88); Glycerol-3-phosphate dehydrogenase [NAD(+)], cytoplasmic (GPD1, Q2HJE6); Phosphatidate cytidylyltransferase 2 (CDS2, A0JNC1); CDP-diacylglycerol--glycerol-3-phosphate 3-phosphatidyltransferase, mitochondrial (PGS1, Q2KJ28); Glycerol-3-phosphate acyltransferase; 1-Acyl-sn-glycerol-3-phosphate acyltransferase epsilon; Phosphatidylglycerophosphatase and protein-tyrosine phosphatase 1; Cardiolipin synthase

Genes in the diagram
GPAM, AGPAT4, PTPMT1, CRLS1

Metabolites
CDP-DG(a-17:0/i-15:0); CDP-DG(i-12:0/i-16:0); Coenzyme A; Cytidine monophosphate; Cytidine triphosphate; Dihydroxyacetone phosphate; Glycerol 3-phosphate; Hydrogen Ion; Isododecanoyl-CoA; Isohexadecanoyl-CoA; LysoPA(i-12:0/0:0); NAD; NADH; PA(i-12:0/i-16:0); PG(16:0/16:0); PGP(i-12:0/i-16:0); Phosphate; Pyrophosphate; Water

Summary
Cardiolipin (CL) is an important component of the inner mitochondrial membrane where it constitutes about 20% of the total lipid composition. It is essential for the optimal function of numerous enzymes that are involved in mitochondrial energy metabolism (Wikipedia). Cardiolipin biosynthesis occurs mainly in the mitochondria, but there also exists an alternative synthesis route for CDP-diacylglycerol that takes place in the endoplasmic reticulum. This second route may supplement this pathway. All membrane-localized enzymes are coloured dark green in the image. First, dihydroxyacetone phosphate (or glycerone phosphate) from glycolysis is used by the cytosolic enzyme glycerol-3-phosphate dehydrogenase [NAD(+)] to synthesize sn-glycerol 3-phosphate. Second, the mitochondrial outer membrane enzyme glycerol-3-phosphate acyltransferase esterifies an acyl-group to the sn-1 position of sn-glycerol 3-phosphate to form 1-acyl-sn-glycerol 3-phosphate (lysophosphatidic acid or LPA). Third, the enzyme 1-acyl-sn-glycerol-3-phosphate acyltransferase converts LPA into phosphatidic acid (PA or 1,2-diacyl-sn-glycerol 3-phosphate) by esterifying an acyl-group to the sn-2 position of the glycerol backbone. PA is then transferred to the inner mitochondrial membrane to continue cardiolipin synthesis. Fourth, magnesium-dependent phosphatidate cytidylyltransferase catalyzes the conversion of PA into CDP-diacylglycerol. Fifth, CDP-diacylglycerol--glycerol-3-phosphate 3-phosphatidyltransferase synthesizes phosphatidylglycerophosphate (PGP). Sixth, phosphatidylglycerophosphatase and protein-tyrosine phosphatase dephosphorylates PGP to form phosphatidylglycerol (PG). Last, cardiolipin synthase catalyzes the synthesis of cardiolipin by transferring a phosphatidyl group from a second CDP-diacylglycerol to PG. It requires a divalent metal cation cofactor.

References
PMID 16305752, PMID 16276094, PMID 19393038